AGORA2 Streptococcus equi subsp zooepidemicus BHS5: Butanoate metabolism
Organism: Streptococcus equi subsp zooepidemicus BHS5
3 reactions and 7 genes.

1. acetoin dehydrogenase complex, EC 2.3.1.190
   (R)-Acetoin + CoA + NAD+ ⇌ Acetaldehyde + Acetyl-CoA + H+ + NADH  (cytosol)
   Genes: SZBHS5_RS06585 and SZBHS5_RS06590 and SZBHS5_RS06600 and SZBHS5_RS06595

2. (R)-3-Hydroxybutanoate:NAD+ oxidoreductase, EC 1.1.1.30
   (R)-3-hydroxybutyrate + NAD+ ⇌ Acetoacetate + H+ + NADH  (cytosol)
   Genes: SZBHS5_RS07505

3. butyrate---acetoacetate CoA-transferase, EC 2.8.3.9
   Acetoacetate + Butanoyl-CoA ⇌ Acetoacetyl-CoA + Butyrate  (cytosol)
   Genes: SZBHS5_RS07515 or SZBHS5_RS07510